A KEGG organism pathway
Organism: Acinetobacter soli (Prokaryotes > Bacteria > other Gammaproteobacteria > Acinetobacter) (part 3 of 8)
Genes are placed on KEGG's reference pathway by orthology. The organism may not use every step.

Reaction sequence 20:
4. L-Homoserine <=> O-Phospho-L-homoserine. ATP + L-Homoserine <=> ADP + O-Phospho-L-homoserine (R01771, EC 2.7.1.39). Catalysed by phosphoserine / homoserine phosphotransferase: BEN76_09405; homoserine kinase type II: BEN76_11965.
5. O-Phospho-L-homoserine <=> L-Threonine. O-Phospho-L-homoserine + H2O <=> L-Threonine + Orthophosphate (R01466, EC 4.2.3.1). Catalysed by threonine synthase: BEN76_14475.

Reaction sequence 21:
1. Xanthine <=> Urate. Xanthine + NAD+ + H2O <=> Urate + NADH + H+ (R02103, EC 1.17.1.4). Catalysed by xanthine dehydrogenase small subunit: BEN76_02305; xanthine dehydrogenase large subunit: BEN76_02310.
2. Urate <=> 5-Hydroxyisourate. Urate + NADH + H+ + Oxygen <=> 5-Hydroxyisourate + NAD+ + H2O (R09514, EC 1.14.13.113). Catalysed by FAD-dependent urate hydroxylase: BEN76_12465.
3. 5-Hydroxyisourate <=> 5-Hydroxy-2-oxo-4-ureido-2,5-dihydro-1H-imidazole-5-carboxylate. 5-Hydroxyisourate + H2O <=> 5-Hydroxy-2-oxo-4-ureido-2,5-dihydro-1H-imidazole-5-carboxylate (R06601, EC 3.5.2.17). Catalysed by 5-hydroxyisourate hydrolase: BEN76_00225, BEN76_07875, BEN76_12455.
4. 5-Hydroxy-2-oxo-4-ureido-2,5-dihydro-1H-imidazole-5-carboxylate <=> (S)-Allantoin. 5-Hydroxy-2-oxo-4-ureido-2,5-dihydro-1H-imidazole-5-carboxylate <=> (S)-Allantoin + CO2 (R06604, EC 4.1.1.97). Catalysed by 2-oxo-4-hydroxy-4-carboxy-5-ureidoimidazoline decarboxylase: BEN76_12450.
5. (S)-Allantoin <=> Allantoate. (S)-Allantoin + H2O <=> Allantoate (R02425, EC 3.5.2.5). Catalysed by allantoinase: BEN76_12445.
6. Allantoate <=> Urea. Allantoate + H2O <=> (S)-Ureidoglycolate + Urea (R02422, EC 3.5.3.4). Catalysed by allantoicase: BEN76_12470.

Reaction sequence 22:
1. UDP <=> dUDP. Reaction R02018 (BEN76_09950, BEN76_09955), as in step 7 of reaction sequence 12.
2. dUDP <=> dUTP. Reaction R02331 (BEN76_15710), as in step 8 of reaction sequence 12.
3. dUTP <=> dUMP. dUTP + H2O <=> dUMP + Diphosphate (R02100, EC 3.6.1.23). Catalysed by dUTP diphosphatase: BEN76_09115.
4. dUMP <=> dTMP. dUMP + 5,10-Methylenetetrahydrofolate <=> Dihydrofolate + dTMP (R02101, EC 2.1.1.45). Catalysed by thymidylate synthase: BEN76_15515.
5. dTMP <=> dTDP. ATP + dTMP <=> ADP + dTDP (R02094, EC 2.7.4.9). Catalysed by dTMP kinase: BEN76_01580.
6. dTDP <=> dTTP. ATP + dTDP <=> ADP + dTTP (R02093, EC 2.7.4.6). Catalysed by nucleoside-diphosphate kinase: BEN76_15710.

Reaction sequence 23 (genes listed for only part of it):
1. AMP <=> IMP. Reaction R00181. No gene is listed for this step.
2. IMP <=> Inosine. IMP + H2O <=> Inosine + Orthophosphate (R01126, EC 3.1.3.5). Catalysed by 5'/3'-nucleotidase: BEN76_07625; 5'-nucleotidase / UDP-sugar diphosphatase: BEN76_13090.
3. From the substrate of step 1: AMP <=> Adenosine. AMP + H2O <=> Adenosine + Orthophosphate (R00183, EC 3.1.3.5). Catalysed by 5'/3'-nucleotidase: BEN76_07625; 5'-nucleotidase / UDP-sugar diphosphatase: BEN76_13090.
4. Adenosine <=> Inosine. Adenosine + H2O <=> Inosine + Ammonia (R01560, EC 3.5.4.4). Catalysed by purine-nucleoside/S-methyl-5'-thioadenosine phosphorylase / adenosine deaminase: BEN76_00570.
5. Inosine <=> Hypoxanthine. Inosine + Orthophosphate <=> Hypoxanthine + alpha-D-Ribose 1-phosphate (R01863, EC 2.4.2.1). Catalysed by purine-nucleoside/S-methyl-5'-thioadenosine phosphorylase / adenosine deaminase: BEN76_00570; purine/pyrimidine-nucleoside phosphorylase: BEN76_14855.
6. Hypoxanthine <=> Xanthine. Hypoxanthine + NAD+ + H2O <=> Xanthine + NADH + H+ (R01768, EC 1.17.1.4). Catalysed by xanthine dehydrogenase small subunit: BEN76_02305; xanthine dehydrogenase large subunit: BEN76_02310.
7. Xanthine <=> Urate. Reaction R02103 (BEN76_02305, BEN76_02310), as in step 1 of reaction sequence 21.

Reaction sequence 24:
1. L-Glutamate <=> N-Acetyl-L-glutamate. Acetyl-CoA + L-Glutamate <=> CoA + N-Acetyl-L-glutamate (R00259, EC 2.3.1.1). Catalysed by glutamate N-acetyltransferase / amino-acid N-acetyltransferase: BEN76_16160; amino-acid N-acetyltransferase: BEN76_13435.
2. N-Acetyl-L-glutamate <=> N-Acetyl-L-glutamate 5-phosphate. ATP + N-Acetyl-L-glutamate <=> ADP + N-Acetyl-L-glutamate 5-phosphate (R02649, EC 2.7.2.8). Catalysed by acetylglutamate kinase: BEN76_09105.
3. N-Acetyl-L-glutamate 5-phosphate <=> N-Acetyl-L-glutamate 5-semialdehyde. N-Acetyl-L-glutamate 5-semialdehyde + Orthophosphate + NADP+ <=> N-Acetyl-L-glutamate 5-phosphate + NADPH + H+ (R03443, EC 1.2.1.38). Catalysed by N-acetyl-gamma-glutamyl-phosphate reductase: BEN76_07135.
4. N-Acetyl-L-glutamate 5-semialdehyde <=> N-Acetylornithine. N-Acetylornithine + 2-Oxoglutarate <=> N-Acetyl-L-glutamate 5-semialdehyde + L-Glutamate (R02283, EC 2.6.1.11). Catalysed by acetylornithine/N-succinyldiaminopimelate aminotransferase: BEN76_07610.
5. N-Acetylornithine <=> L-Ornithine. N-Acetylornithine + L-Glutamate <=> L-Ornithine + N-Acetyl-L-glutamate (R02282, EC 2.3.1.35). Catalysed by glutamate N-acetyltransferase / amino-acid N-acetyltransferase: BEN76_16160.

Reaction sequence 25:
1. IMP <=> Xanthosine 5'-phosphate. IMP + NAD+ + H2O <=> Xanthosine 5'-phosphate + NADH + H+ (R01130, EC 1.1.1.205). Catalysed by IMP dehydrogenase: BEN76_12285.
2. Xanthosine 5'-phosphate <=> GMP. ATP + Xanthosine 5'-phosphate + Ammonia <=> AMP + Diphosphate + GMP (R01230, EC 6.3.5.2). Catalysed by GMP synthase (glutamine-hydrolysing): BEN76_06000, BEN76_13830. Alternatively: ATP + Xanthosine 5'-phosphate + L-Glutamine + H2O <=> AMP + Diphosphate + GMP + L-Glutamate (R01231, EC 6.3.5.2). Catalysed by GMP synthase (glutamine-hydrolysing): BEN76_06000, BEN76_13830.
3. GMP <=> GDP. ATP + GMP <=> ADP + GDP (R00332, EC 2.7.4.8). Catalysed by guanylate kinase: BEN76_11625.
4. GDP <=> GTP. ATP + GDP <=> ADP + GTP (R00330, EC 2.7.4.6). Catalysed by nucleoside-diphosphate kinase: BEN76_15710.

Reaction sequence 26:
1. UMP <=> UDP. ATP + UMP <=> ADP + UDP (R00158, EC 2.7.4.22). Catalysed by uridylate kinase: BEN76_07085.
2. UDP <=> UTP. ATP + UDP <=> ADP + UTP (R00156, EC 2.7.4.6). Catalysed by nucleoside-diphosphate kinase: BEN76_15710.
3. UTP <=> CTP. ATP + UTP + Ammonia <=> ADP + Orthophosphate + CTP (R00571, EC 6.3.4.2). Catalysed by CTP synthase: BEN76_05920. Alternatively: ATP + UTP + L-Glutamine + H2O <=> ADP + Orthophosphate + CTP + L-Glutamate (R00573, EC 6.3.4.2). Catalysed by CTP synthase: BEN76_05920.
4. CTP <=> CDP. ATP + CDP <=> ADP + CTP (R00570, EC 2.7.4.6). Catalysed by nucleoside-diphosphate kinase: BEN76_15710.

Reaction sequence 27:
1. L-Valine <=> 3-Methyl-2-oxobutanoic acid. Reaction R01214 (BEN76_15900), as in step 5 of reaction sequence 5.
2. 3-Methyl-2-oxobutanoic acid <=> 2-Dehydropantoate. 5,10-Methylenetetrahydrofolate + 3-Methyl-2-oxobutanoic acid + H2O <=> Tetrahydrofolate + 2-Dehydropantoate (R01226, EC 2.1.2.11). Catalysed by 3-methyl-2-oxobutanoate hydroxymethyltransferase: BEN76_10455.
3. 2-Dehydropantoate <=> (R)-Pantoate. (R)-Pantoate + NADP+ <=> 2-Dehydropantoate + NADPH + H+ (R02472, EC 1.1.1.169). Catalysed by 2-dehydropantoate 2-reductase: BEN76_05035.
4. New starting compound: L-Aspartate <=> beta-Alanine. L-Aspartate <=> beta-Alanine + CO2 (R00489, EC 4.1.1.11). Catalysed by aspartate 1-decarboxylase: BEN76_00495.
5. (R)-Pantoate + beta-Alanine <=> Pantothenate. ATP + (R)-Pantoate + beta-Alanine <=> AMP + Diphosphate + Pantothenate (R02473, EC 6.3.2.1). Catalysed by pantoate--beta-alanine ligase: BEN76_10450.

Reaction sequence 28:
1. D-Fructose 6-phosphate + D-Glyceraldehyde 3-phosphate <=> D-Erythrose 4-phosphate + D-Xylulose 5-phosphate (R01067, EC 2.2.1.1). Catalysed by transketolase: BEN76_00945, BEN76_00950, BEN76_06060.
2. D-Erythrose 4-phosphate + D-Fructose 6-phosphate <=> Sedoheptulose 7-phosphate + D-Glyceraldehyde 3-phosphate. Sedoheptulose 7-phosphate + D-Glyceraldehyde 3-phosphate <=> D-Erythrose 4-phosphate + D-Fructose 6-phosphate (R08575, EC 2.2.1.2). Catalysed by transaldolase: BEN76_05810.
3. Sedoheptulose 7-phosphate + D-Glyceraldehyde 3-phosphate <=> D-Ribose 5-phosphate + D-Xylulose 5-phosphate (R01641, EC 2.2.1.1). Catalysed by transketolase: BEN76_00945, BEN76_00950, BEN76_06060.
4. D-Xylulose 5-phosphate <=> D-Ribulose 5-phosphate. D-Ribulose 5-phosphate <=> D-Xylulose 5-phosphate (R01529, EC 5.1.3.1). Catalysed by ribulose-phosphate 3-epimerase: BEN76_10115.
5. D-Ribulose 5-phosphate <=> D-Ribose 5-phosphate. D-Ribose 5-phosphate <=> D-Ribulose 5-phosphate (R01056, EC 5.3.1.6). Catalysed by ribose 5-phosphate isomerase A: BEN76_07145.

Reaction sequence 29:
1. Pantothenate <=> D-4'-Phosphopantothenate. ATP + Pantothenate <=> ADP + D-4'-Phosphopantothenate (R03018, EC 2.7.1.33). Catalysed by type III pantothenate kinase: BEN76_09380.
2. D-4'-Phosphopantothenate <=> (R)-4'-Phosphopantothenoyl-L-cysteine. CTP + D-4'-Phosphopantothenate + L-Cysteine <=> CMP + Diphosphate + (R)-4'-Phosphopantothenoyl-L-cysteine (R04231, EC 6.3.2.5). Catalysed by phosphopantothenoylcysteine decarboxylase / phosphopantothenate---cysteine ligase: BEN76_10735.
3. (R)-4'-Phosphopantothenoyl-L-cysteine <=> Pantetheine 4'-phosphate. (R)-4'-Phosphopantothenoyl-L-cysteine <=> Pantetheine 4'-phosphate + CO2 (R03269, EC 4.1.1.36). Catalysed by phosphopantothenoylcysteine decarboxylase / phosphopantothenate---cysteine ligase: BEN76_10735.
4. Pantetheine 4'-phosphate <=> Dephospho-CoA. ATP + Pantetheine 4'-phosphate <=> Diphosphate + Dephospho-CoA (R03035, EC 2.7.7.3). Catalysed by pantetheine-phosphate adenylyltransferase: BEN76_00585.
5. Dephospho-CoA <=> CoA. ATP + Dephospho-CoA <=> ADP + CoA (R00130, EC 2.7.1.24). Catalysed by dephospho-CoA kinase: BEN76_14870.

Reaction sequence 30:
1. Pimeloyl-[acyl-carrier protein] <=> 8-Amino-7-oxononanoate. Pimeloyl-[acyl-carrier protein] + L-Alanine <=> 8-Amino-7-oxononanoate + Acyl-carrier protein + CO2 (R10124, EC 2.3.1.47). Catalysed by 8-amino-7-oxononanoate synthase: BEN76_09315.
2. New starting compound: Pimeloyl-CoA <=> 8-Amino-7-oxononanoate. Pimeloyl-CoA + L-Alanine <=> 8-Amino-7-oxononanoate + CoA + CO2 (R03210, EC 2.3.1.47). Catalysed by 8-amino-7-oxononanoate synthase: BEN76_09315.
3. 8-Amino-7-oxononanoate <=> 7,8-Diaminononanoate. S-Adenosyl-L-methionine + 8-Amino-7-oxononanoate <=> S-Adenosyl-4-methylthio-2-oxobutanoate + 7,8-Diaminononanoate (R03231, EC 2.6.1.62). Catalysed by adenosylmethionine---8-amino-7-oxononanoate aminotransferase: BEN76_09320.
4. 7,8-Diaminononanoate <=> Dethiobiotin. ATP + 7,8-Diaminononanoate + CO2 <=> ADP + Orthophosphate + Dethiobiotin (R03182, EC 6.3.3.3). Catalysed by dethiobiotin synthetase: BEN76_09305.
5. Dethiobiotin <=> Biotin. Dethiobiotin + Sulfur donor + 2 S-Adenosyl-L-methionine + 2 e- + 2 H+ <=> Biotin + 2 L-Methionine + 2 5'-Deoxyadenosine (R01078, EC 2.8.1.6). Catalysed by biotin synthase: BEN76_06100.

Reaction sequence 31:
1. L-Arginine <=> N2-Succinyl-L-arginine. Succinyl-CoA + L-Arginine <=> CoA + N2-Succinyl-L-arginine (R00832, EC 2.3.1.109). Catalysed by arginine N-succinyltransferase: BEN76_09765, BEN76_16550.
2. N2-Succinyl-L-arginine <=> N2-Succinyl-L-ornithine. N2-Succinyl-L-arginine + 2 H2O <=> N2-Succinyl-L-ornithine + CO2 + 2 Ammonia (R04189, EC 3.5.3.23). Catalysed by succinylarginine dihydrolase: BEN76_09755, BEN76_16540.
3. N2-Succinyl-L-ornithine <=> N-Succinyl-L-glutamate 5-semialdehyde. N2-Succinyl-L-ornithine + 2-Oxoglutarate <=> N-Succinyl-L-glutamate 5-semialdehyde + L-Glutamate (R04217, EC 2.6.1.81). Catalysed by succinylornithine aminotransferase: BEN76_09770, BEN76_16555.
4. N-Succinyl-L-glutamate 5-semialdehyde <=> N-Succinyl-L-glutamate. N-Succinyl-L-glutamate 5-semialdehyde + NAD+ + H2O <=> N-Succinyl-L-glutamate + NADH + H+ (R05049, EC 1.2.1.71). Catalysed by succinylglutamic semialdehyde dehydrogenase: BEN76_09760, BEN76_16545.
5. N-Succinyl-L-glutamate <=> L-Glutamate. N-Succinyl-L-glutamate + H2O <=> L-Glutamate + Succinate (R00411, EC 3.5.1.96). Catalysed by succinylglutamate desuccinylase: BEN76_09750, BEN76_16535.

Reaction sequence 32:
1. IMP <=> N6-(1,2-Dicarboxyethyl)-AMP. GTP + IMP + L-Aspartate <=> GDP + Orthophosphate + N6-(1,2-Dicarboxyethyl)-AMP (R01135, EC 6.3.4.4). Catalysed by adenylosuccinate synthase: BEN76_07500.
2. N6-(1,2-Dicarboxyethyl)-AMP <=> AMP. N6-(1,2-Dicarboxyethyl)-AMP <=> Fumarate + AMP (R01083, EC 4.3.2.2). Catalysed by adenylosuccinate lyase: BEN76_07670.
3. AMP <=> ADP. ATP + AMP <=> 2 ADP (R00127, EC 2.7.4.3). Catalysed by adenylate kinase: BEN76_08240.
4. ADP <=> ATP. ATP + NDP <=> ADP + Nucleoside triphosphate (R00331, EC 2.7.4.6). Catalysed by nucleoside-diphosphate kinase: BEN76_15710.

Reaction sequence 33:
1. D-Ribulose 5-phosphate <=> D-Arabinose 5-phosphate. D-Arabinose 5-phosphate <=> D-Ribulose 5-phosphate (R01530, EC 5.3.1.13). Catalysed by arabinose-5-phosphate isomerase: BEN76_04205.
2. D-Arabinose 5-phosphate <=> 3-Deoxy-D-manno-octulosonate 8-phosphate. 3-Deoxy-D-manno-octulosonate 8-phosphate + Orthophosphate <=> Phosphoenolpyruvate + D-Arabinose 5-phosphate + H2O (R03254, EC 2.5.1.55). Catalysed by 2-dehydro-3-deoxyphosphooctonate aldolase (KDO 8-P synthase): BEN76_05915.
3. 3-Deoxy-D-manno-octulosonate 8-phosphate <=> 3-Deoxy-D-manno-octulosonate. 3-Deoxy-D-manno-octulosonate 8-phosphate + H2O <=> 3-Deoxy-D-manno-octulosonate + Orthophosphate (R03350, EC 3.1.3.45). Catalysed by 3-deoxy-D-manno-octulosonate 8-phosphate phosphatase (KDO 8-P phosphatase): BEN76_04210.
4. 3-Deoxy-D-manno-octulosonate <=> CMP-3-deoxy-D-manno-octulosonate. CTP + 3-Deoxy-D-manno-octulosonate <=> Diphosphate + CMP-3-deoxy-D-manno-octulosonate (R03351, EC 2.7.7.38). Catalysed by 3-deoxy-manno-octulosonate cytidylyltransferase (CMP-KDO synthetase): BEN76_02770.

Reaction sequence 34 (genes listed for only part of it):
1. L-Histidine <=> Urocanate. L-Histidine <=> Urocanate + Ammonia (R01168, EC 4.3.1.3). Catalysed by histidine ammonia-lyase: BEN76_07945, BEN76_15790.
2. Urocanate <=> 4-Imidazolone-5-propanoate. 4-Imidazolone-5-propanoate <=> Urocanate + H2O (R02914, EC 4.2.1.49). Catalysed by urocanate hydratase: BEN76_07950.
3. 4-Imidazolone-5-propanoate <=> N-Formimino-L-glutamate. 4-Imidazolone-5-propanoate + H2O <=> N-Formimino-L-glutamate (R02288, EC 3.5.2.7). Catalysed by imidazolonepropionase: BEN76_07935.
4. N-Formimino-L-glutamate <=> N-Formyl-L-glutamate. Reaction R02286. No gene is listed for this step.
5. N-Formyl-L-glutamate <=> L-Glutamate. Reaction R00525. No gene is listed for this step.
Alternative to steps 4-5: N-Formimino-L-glutamate <=> L-Glutamate. N-Formimino-L-glutamate + H2O <=> L-Glutamate + Formamide (R02285, EC 3.5.3.8). Catalysed by formiminoglutamase: BEN76_07930.

Reaction sequence 35:
1. Catechol <=> cis,cis-Muconate. Catechol + Oxygen <=> cis,cis-Muconate (R00817, EC 1.13.11.1). Catalysed by catechol 1,2-dioxygenase: BEN76_06755.
2. cis,cis-Muconate <=> (S)-5-Oxo-2,5-dihydrofuran-2-acetate (R06989, EC 5.5.1.1). Catalysed by muconate cycloisomerase: BEN76_06735.
3. (S)-5-Oxo-2,5-dihydrofuran-2-acetate <=> 2-Oxo-2,3-dihydrofuran-5-acetate (R06990, EC 5.3.3.4). Catalysed by muconolactone D-isomerase: BEN76_06730.
4. 2-Oxo-2,3-dihydrofuran-5-acetate <=> 3-Oxoadipate. 2-Oxo-2,3-dihydrofuran-5-acetate + H2O <=> 3-Oxoadipate (R02991, EC 3.1.1.24). Catalysed by 3-oxoadipate enol-lactonase: BEN76_04780, BEN76_06710.

Reaction sequence 36:
1. 3-Methyl-2-oxobutanoic acid + Acetyl-CoA <=> alpha-Isopropylmalate. alpha-Isopropylmalate + CoA <=> Acetyl-CoA + 3-Methyl-2-oxobutanoic acid + H2O (R01213, EC 2.3.3.13). Catalysed by 2-isopropylmalate synthase: BEN76_15590.
2. alpha-Isopropylmalate => (2R,3S)-3-Isopropylmalate. alpha-Isopropylmalate <=> 2-Isopropylmaleate + H2O (R03968, EC 4.2.1.33). Catalysed by 3-isopropylmalate/(R)-2-methylmalate dehydratase large subunit: BEN76_15325; 3-isopropylmalate/(R)-2-methylmalate dehydratase small subunit: BEN76_15330. Then: (2R,3S)-3-Isopropylmalate <=> 2-Isopropylmaleate + H2O (R04001, EC 4.2.1.33). Catalysed by 3-isopropylmalate/(R)-2-methylmalate dehydratase large subunit: BEN76_15325; 3-isopropylmalate/(R)-2-methylmalate dehydratase small subunit: BEN76_15330.
3. (2R,3S)-3-Isopropylmalate <=> 4-Methyl-2-oxopentanoate. (2R,3S)-3-Isopropylmalate + NAD+ <=> (2S)-2-Isopropyl-3-oxosuccinate + NADH + H+ (R04426, EC 1.1.1.85). Catalysed by 3-isopropylmalate dehydrogenase: BEN76_15340. Then: 4-Methyl-2-oxopentanoate + CO2 <=> (2S)-2-Isopropyl-3-oxosuccinate (R01652). Non-enzymatic.

Reaction sequence 37:
1. D-Glucose 1-phosphate <=> dTDP-glucose. dTTP + D-Glucose 1-phosphate <=> Diphosphate + dTDP-glucose (R02328, EC 2.7.7.24). Catalysed by glucose-1-phosphate thymidylyltransferase: BEN76_13570.
2. dTDP-glucose <=> dTDP-4-oxo-6-deoxy-D-glucose. dTDP-glucose <=> dTDP-4-oxo-6-deoxy-D-glucose + H2O (R06513, EC 4.2.1.46). Catalysed by dTDP-glucose 4,6-dehydratase: BEN76_13560.
3. dTDP-4-oxo-6-deoxy-D-glucose <=> dTDP-4-dehydro-beta-L-rhamnose (R06514, EC 5.1.3.13). Catalysed by dTDP-4-dehydrorhamnose 3,5-epimerase: BEN76_13575.
4. dTDP-4-dehydro-beta-L-rhamnose <=> dTDP-L-rhamnose. dTDP-L-rhamnose + NADP+ <=> dTDP-4-dehydro-beta-L-rhamnose + NADPH + H+ (R02777, EC 1.1.1.133). Catalysed by dTDP-4-dehydrorhamnose reductase: BEN76_13565.

Reaction sequence 38:
1. Octanoyl-[acp] <=> [Lipoyl-carrier protein E2]-N6-octanoyl-L-lysine. Octanoyl-[acp] + Lipoyl-carrier protein E2 <=> [Lipoyl-carrier protein E2]-N6-octanoyl-L-lysine + Acyl-carrier protein (R12427, EC 2.3.1.181). Catalysed by lipoyl(octanoyl) transferase: BEN76_00430.
2. [Lipoyl-carrier protein E2]-N6-octanoyl-L-lysine <=> Enzyme N6-(dihydrolipoyl)lysine. [Lipoyl-carrier protein E2]-N6-octanoyl-L-lysine + [Fe-S] cluster scaffold protein carrying a [4Fe-4S]2+ cluster + 2 S-Adenosyl-L-methionine + 2 Reduced [2Fe-2S] ferredoxin + 8 H+ <=> Enzyme N6-(dihydrolipoyl)lysine + [Fe-S] cluster scaffold protein + 2 Hydrogen sulfide + 4 Fe2+ + 2 L-Methionine + 2 5'-Deoxyadenosine + 2 Oxidized [2Fe-2S] ferredoxin (R12423, EC 2.8.1.8). Catalysed by lipoyl synthase: BEN76_03460, BEN76_06240.
3. From the substrate of step 1: Octanoyl-[acp] <=> [Glycine cleavage system H]-N6-octanoyl-L-lysine. Octanoyl-[acp] + Glycine cleavage system H <=> [Glycine cleavage system H]-N6-octanoyl-L-lysine + Acyl-carrier protein (R12428, EC 2.3.1.181). Catalysed by lipoyl(octanoyl) transferase: BEN76_00430.
4. [Glycine cleavage system H]-N6-octanoyl-L-lysine <=> Dihydrolipoylprotein. [Glycine cleavage system H]-N6-octanoyl-L-lysine + [Fe-S] cluster scaffold protein carrying a [4Fe-4S]2+ cluster + 2 S-Adenosyl-L-methionine + 2 Reduced [2Fe-2S] ferredoxin + 8 H+ <=> Dihydrolipoylprotein + [Fe-S] cluster scaffold protein + 2 Hydrogen sulfide + 4 Fe2+ + 2 L-Methionine + 2 5'-Deoxyadenosine + 2 Oxidized [2Fe-2S] ferredoxin (R12424, EC 2.8.1.8). Catalysed by lipoyl synthase: BEN76_03460, BEN76_06240.

Reaction sequence 39:
1. GMP <=> Guanosine. GMP + H2O <=> Guanosine + Orthophosphate (R01227, EC 3.1.3.5). Catalysed by 5'/3'-nucleotidase: BEN76_07625; 5'-nucleotidase / UDP-sugar diphosphatase: BEN76_13090.
2. Guanosine <=> Guanine. Guanosine + Orthophosphate <=> Guanine + alpha-D-Ribose 1-phosphate (R02147, EC 2.4.2.1). Catalysed by purine-nucleoside/S-methyl-5'-thioadenosine phosphorylase / adenosine deaminase: BEN76_00570; purine/pyrimidine-nucleoside phosphorylase: BEN76_14855.
3. Guanine <=> Xanthine. Guanine + H2O <=> Xanthine + Ammonia (R01676, EC 3.5.4.3). Catalysed by guanine deaminase: BEN76_13220.
4. Xanthine <=> Urate. Reaction R02103 (BEN76_02305, BEN76_02310), as in step 1 of reaction sequence 21.

Reaction sequence 40:
1. 5-(2-Hydroxyethyl)-4-methylthiazole <=> 4-Methyl-5-(2-phosphooxyethyl)thiazole. ATP + 5-(2-Hydroxyethyl)-4-methylthiazole <=> ADP + 4-Methyl-5-(2-phosphooxyethyl)thiazole (R04448, EC 2.7.1.50). Catalysed by hydroxyethylthiazole kinase: BEN76_05960.
2. New starting compound: 4-Amino-5-hydroxymethyl-2-methylpyrimidine <=> 4-Amino-2-methyl-5-(phosphooxymethyl)pyrimidine. ATP + 4-Amino-5-hydroxymethyl-2-methylpyrimidine <=> ADP + 4-Amino-2-methyl-5-(phosphooxymethyl)pyrimidine (R03471, EC 2.7.1.49). Catalysed by hydroxymethylpyrimidine/phosphomethylpyrimidine kinase: BEN76_09240.
3. 4-Amino-2-methyl-5-(phosphooxymethyl)pyrimidine <=> 4-Amino-5-hydroxymethyl-2-methylpyrimidine diphosphate. ATP + 4-Amino-2-methyl-5-(phosphooxymethyl)pyrimidine <=> ADP + 4-Amino-5-hydroxymethyl-2-methylpyrimidine diphosphate (R04509, EC 2.7.4.7). Catalysed by hydroxymethylpyrimidine/phosphomethylpyrimidine kinase: BEN76_09240.
4. 4-Amino-5-hydroxymethyl-2-methylpyrimidine diphosphate + 4-Methyl-5-(2-phosphooxyethyl)thiazole <=> Thiamin monophosphate. 4-Amino-5-hydroxymethyl-2-methylpyrimidine diphosphate + 4-Methyl-5-(2-phosphooxyethyl)thiazole <=> Diphosphate + Thiamin monophosphate (R03223, EC 2.5.1.3). Catalysed by thiamine-phosphate pyrophosphorylase: BEN76_07820.

Reaction sequence 41:
1. UDP-N-acetyl-alpha-D-glucosamine <=> UDP-N-acetyl-2-amino-2-deoxy-D-glucuronate. UDP-N-acetyl-alpha-D-glucosamine + 2 NAD+ + H2O <=> UDP-N-acetyl-2-amino-2-deoxy-D-glucuronate + 2 NADH + 2 H+ (R00421, EC 1.1.1.136). Catalysed by UDP-N-acetyl-D-glucosamine/UDP-N-acetyl-D-galactosamine dehydrogenase: BEN76_13600.
2. UDP-N-acetyl-2-amino-2-deoxy-D-glucuronate <=> UDP-N-acetyl-D-galactosaminuronic acid (R08706, EC 5.1.3.45). Catalysed by UDP-N-acetylglucosamine/UDP-N-acetyl-alpha-D-glucosaminouronate 4-epimerase: BEN76_13605.
3. From the substrate of step 1: UDP-N-acetyl-alpha-D-glucosamine <=> UDP-N-acetyl-D-galactosamine (R00418, EC 5.1.3.7). Catalysed by UDP-N-acetylglucosamine/UDP-N-acetyl-alpha-D-glucosaminouronate 4-epimerase: BEN76_13605.
4. UDP-N-acetyl-D-galactosamine <=> UDP-N-acetyl-D-galactosaminuronic acid. UDP-N-acetyl-D-galactosamine + 2 NAD+ + H2O <=> UDP-N-acetyl-D-galactosaminuronic acid + 2 NADH + 2 H+ (R06894, EC 1.1.1.-). Catalysed by UDP-N-acetyl-D-glucosamine/UDP-N-acetyl-D-galactosamine dehydrogenase: BEN76_13600.

Reaction sequence 42:
1. 1,6-Anhydro-N-acetyl-beta-muramate <=> N-Acetylmuramic acid 6-phosphate. ATP + 1,6-Anhydro-N-acetyl-beta-muramate + H2O <=> ADP + N-Acetylmuramic acid 6-phosphate (R12755, EC 2.7.1.170). Catalysed by anhydro-N-acetylmuramic acid kinase: BEN76_13105.
2. N-Acetylmuramic acid 6-phosphate <=> N-Acetylmuramate. N-Acetylmuramic acid 6-phosphate + H2O <=> N-Acetylmuramate + Orthophosphate (R11785, EC 3.1.3.105). Catalysed by N-acetyl-D-muramate 6-phosphate phosphatase: BEN76_13455.
3. N-Acetylmuramate <=> N-Acetylmuramic acid alpha-1-phosphate. N-Acetylmuramate + ATP <=> N-Acetylmuramic acid alpha-1-phosphate + ADP (R11024, EC 2.7.1.221). Catalysed by N-acetylmuramate 1-kinase: BEN76_02735.
4. N-Acetylmuramic acid alpha-1-phosphate <=> UDP-N-acetylmuramate. N-Acetylmuramic acid alpha-1-phosphate + UTP <=> UDP-N-acetylmuramate + Diphosphate (R11025, EC 2.7.7.99). Catalysed by N-acetyl-alpha-D-muramate 1-phosphate uridylyltransferase: BEN76_02740.

Reaction sequence 43:
1. 3-Phospho-D-glycerate <=> 3-Phosphonooxypyruvate. 3-Phospho-D-glycerate + NAD+ <=> 3-Phosphonooxypyruvate + NADH + H+ (R01513, EC 1.1.1.95). Catalysed by D-3-phosphoglycerate dehydrogenase / 2-oxoglutarate reductase: BEN76_11525.
2. 3-Phosphonooxypyruvate <=> O-Phospho-L-serine. O-Phospho-L-serine + 2-Oxoglutarate <=> 3-Phosphonooxypyruvate + L-Glutamate (R04173, EC 2.6.1.52). Catalysed by phosphoserine aminotransferase: BEN76_01320.
3. O-Phospho-L-serine <=> L-Serine. O-Phospho-L-serine + H2O <=> L-Serine + Orthophosphate (R00582, EC 3.1.3.3). Catalysed by phosphoserine phosphatase: BEN76_12605; phosphoserine / homoserine phosphotransferase: BEN76_09405.

Reaction sequence 44:
1. Chorismate <=> Prephenate (R01715, EC 5.4.99.5). Catalysed by chorismate mutase / prephenate dehydratase: BEN76_03730.
2. Prephenate <=> Phenylpyruvate. Prephenate <=> Phenylpyruvate + H2O + CO2 (R01373, EC 4.2.1.51). Catalysed by chorismate mutase / prephenate dehydratase: BEN76_03730.
3. Phenylpyruvate <=> L-Phenylalanine. L-Phenylalanine + 2-Oxoglutarate <=> Phenylpyruvate + L-Glutamate (R00694, EC 2.6.1.1, 2.6.1.57, 2.6.1.9). Catalysed by aspartate aminotransferase: BEN76_01660; histidinol-phosphate aminotransferase: BEN76_10195; aromatic-amino-acid transaminase: BEN76_13720.

Reaction sequence 45:
1. Chorismate <=> Prephenate. Reaction R01715 (BEN76_03730), as in step 1 of reaction sequence 44.
2. Prephenate <=> L-Arogenate. Oxaloacetate + L-Arogenate <=> L-Aspartate + Prephenate (R01731, EC 2.6.1.57). Catalysed by aromatic-amino-acid transaminase: BEN76_13720.
3. L-Arogenate <=> L-Tyrosine. L-Arogenate + NAD+ <=> L-Tyrosine + CO2 + NADH + H+ (R00732, EC 1.3.1.43). Catalysed by cyclohexadieny/prephenate dehydrogenase / 3-phosphoshikimate 1-carboxyvinyltransferase: BEN76_03735.

Reaction sequence 46:
1. L-Glutamate <=> L-Glutamyl 5-phosphate. ATP + L-Glutamate <=> ADP + L-Glutamyl 5-phosphate (R00239, EC 2.7.2.11). Catalysed by glutamate 5-kinase: BEN76_01720.
2. L-Glutamyl 5-phosphate <=> L-Glutamate 5-semialdehyde. L-Glutamate 5-semialdehyde + Orthophosphate + NADP+ <=> L-Glutamyl 5-phosphate + NADPH + H+ (R03313, EC 1.2.1.41). Catalysed by glutamate-5-semialdehyde dehydrogenase: BEN76_15670.
3. L-Glutamate 5-semialdehyde <=> (S)-1-Pyrroline-5-carboxylate. L-Glutamate 5-semialdehyde <=> (S)-1-Pyrroline-5-carboxylate + H2O (R03314). Non-enzymatic.
4. (S)-1-Pyrroline-5-carboxylate <=> L-Proline. L-Proline + NADP+ <=> (S)-1-Pyrroline-5-carboxylate + NADPH + H+ (R01251, EC 1.5.1.2). Catalysed by pyrroline-5-carboxylate reductase: BEN76_10325.

Reaction sequence 47:
1. Choline <=> Betaine aldehyde. Choline + Acceptor <=> Betaine aldehyde + Reduced acceptor (R01025, EC 1.1.99.1). Catalysed by choline dehydrogenase: BEN76_08595.
2. Betaine aldehyde <=> Betaine. Betaine aldehyde + NAD+ + H2O <=> Betaine + NADH + 2 H+ (R02565, EC 1.2.1.8). Catalysed by betaine-aldehyde dehydrogenase: BEN76_08590. Alternatively: Betaine aldehyde + NADP+ + H2O <=> Betaine + NADPH + 2 H+ (R02566, EC 1.2.1.8). Catalysed by betaine-aldehyde dehydrogenase: BEN76_08590.

Reaction sequence 48:
1. Phosphatidate <=> CDP-diacylglycerol. CTP + Phosphatidate <=> Diphosphate + CDP-diacylglycerol (R01799, EC 2.7.7.41). Catalysed by phosphatidate cytidylyltransferase: BEN76_04560, BEN76_07070.
2. CDP-diacylglycerol <=> Phosphatidylserine. CDP-diacylglycerol + L-Serine <=> CMP + Phosphatidylserine (R01800, EC 2.7.8.8). Catalysed by CDP-diacylglycerol---serine O-phosphatidyltransferase: BEN76_10855.
3. Phosphatidylserine <=> Phosphatidylethanolamine. Phosphatidylserine <=> Phosphatidylethanolamine + CO2 (R02055, EC 4.1.1.65). Catalysed by phosphatidylserine decarboxylase: BEN76_12570.

Reaction sequence 49:
1. Carbamoyl phosphate + L-Ornithine <=> L-Citrulline. Carbamoyl phosphate + L-Ornithine <=> Orthophosphate + L-Citrulline (R01398, EC 2.1.3.3). Catalysed by ornithine carbamoyltransferase: BEN76_07110.
2. L-Citrulline + L-Aspartate <=> N-(L-Arginino)succinate. ATP + L-Citrulline + L-Aspartate <=> AMP + Diphosphate + N-(L-Arginino)succinate (R01954, EC 6.3.4.5). Catalysed by argininosuccinate synthase: BEN76_08025.
3. N-(L-Arginino)succinate <=> L-Arginine + Fumarate. N-(L-Arginino)succinate <=> Fumarate + L-Arginine (R01086, EC 4.3.2.1). Catalysed by argininosuccinate lyase: BEN76_14560.

Reaction sequence 50:
1. L-Serine <=> O-Acetyl-L-serine. L-Serine + Acetyl-CoA <=> O-Acetyl-L-serine + CoA (R00586, EC 2.3.1.30). Catalysed by serine O-acetyltransferase: BEN76_05115, BEN76_06580.
2. O-Acetyl-L-serine + Hydrogen sulfide <=> L-Cysteine. O-Acetyl-L-serine + Hydrogen sulfide <=> L-Cysteine + Acetate (R00897, EC 2.5.1.47). Catalysed by cysteine synthase: BEN76_04545.

Reaction sequence 51:
1. L-Glutamate <=> gamma-L-Glutamyl-L-cysteine. ATP + L-Glutamate + L-Cysteine <=> ADP + Orthophosphate + gamma-L-Glutamyl-L-cysteine (R00894, EC 6.3.2.2). Catalysed by glutamate---cysteine ligase: BEN76_12510.
2. gamma-L-Glutamyl-L-cysteine <=> Glutathione. ATP + gamma-L-Glutamyl-L-cysteine + Glycine <=> ADP + Orthophosphate + Glutathione (R00497, EC 6.3.2.3). Catalysed by glutathione synthase: BEN76_12355.

Name of this pathway: Metabolic pathways - Acinetobacter soli
KEGG pathway asol01100
